Phenylalanine metabolism in Mus musculus
Subsystem of iMM1415 (ImNotaGit/MTA), a genome-scale metabolic model of Mus musculus. It holds 9 reactions and 13 genes.

reaction | equation | compartment | EC | gene rule | PMID
PHETA1: Phenylalanine transaminase | 2-Oxoglutarate + L-Phenylalanine <-> L-Glutamate + Phenylpyruvate | cytosol | 2.6.1.1, 2.6.1.5, 2.6.1.57 | Got1 | -
PPOR: Phenylpyruvate:oxygen oxidoreductase (hydroxylating,decarboxylating) | O2 + Phenylpyruvate -> 2-Hydroxyphenylacetate + CO2 | cytosol | 1.13.11.27 | Hpd | -
PHETA1m: L-Phenylalanine:2-oxoglutarate aminotransferase, mitochondria | 2-Oxoglutarate + L-Phenylalanine <-> L-Glutamate + Phenylpyruvate | mitochondrion | 2.6.1.1, 2.6.1.5, 2.6.1.57 | Tat or Got2 | -
PHYCBOXL: L-Phenylalanine carboxy-lyase | H+ + L-Phenylalanine -> CO2 + Phenethylamine | cytosol | 4.1.1.28, 4.1.1.53 | Ddc | -
PEAMNO: Phenethylamine oxidase | H2O + O2 + Phenethylamine -> Hydrogen peroxide + Ammonium + Phenylacetaldehyde | cytosol | 1.4.3.21, 1.4.3.22, 1.4.3.4 | Aoc2 or Maoa or Aoc1 or Maob or Aoc2 | -
ALDD19xr: Aldehyde dehydrogenase (phenylacetaldehyde, NAD) | H2O + NAD+ + Phenylacetaldehyde -> 2 H+ + NADH + Phenylacetic acid | cytosol | 1.2.1.39, 1.2.1.5 | 222 or Aldh3a1 or Aldh3b1 or Aldh1a3 | -
PACCOAL: Phenylacetate-CoA ligase | ATP C10H12N5O13P3 + CoA + Phenylacetic acid -> AMP C10H12N5O7P + Phenylacetyl-CoA + Diphosphate | cytosol | 6.2.1.30 | - | -
PHACCOAGLNAC: Phenylacetyl-CoA:L-glutamine alpha-N-phenylacetyltransferase | L-Glutamine + Phenylacetyl-CoA -> CoA + Alpha-N-Phenylacetyl-L-glutamine | cytosol | 2.3.1.14 | - | -
ALDD19x_P: Aldehyde dehydrogenase (phenylacetaldehyde, NADP) | H2O + NADP+ + Phenylacetaldehyde -> 2 H+ + NADPH + Phenylacetic acid | cytosol | 1.2.1.19, 1.2.1.5 | 222 or Aldh3a1 or Aldh3b1 or Aldh1a3 | -